Citric Acid Cycle in an organism or community that the file does not name
Subsystem of ModelinRefCondition_sqdg161_c (bgoli/cbmpy-dev), a genome-scale metabolic model of an organism or community that the file does not name. It holds 7 reactions.
The model file names no subsystems; reactions are grouped by the subsystem or pathway that their identifiers have in BiGG, VMH, KEGG or MetaCyc, so a group may be only a fragment of its pathway.

reaction | equation | compartment | EC | gene rule | PMID
isocitrate dehydrogenase (NADP) | Nicotinamide adenine dinucleotide phosphate + Isocitrate => CO2 + Nicotinamide adenine dinucleotide phosphate - reduced + 2-Oxoglutarate | cytosol | - | - | -
2 oxoglutarate decarboxylase | 2-Oxoglutarate + H+ => CO2 + Succinic semialdehyde | cytosol | 4.1.1.71 | - | -
Succinate dehydrogenase | Succinate [cytosol] + Flavin adenine dinucleotide oxidized [cytosol] <=> FADH2 [extracellular space] + Fumarate [cytosol] | several | 1.3.5.1 | - | -
fumarase | H2O + Fumarate <=> L-Malate | cytosol | 4.2.1.2 | - | -
malate dehydrogenase | Nicotinamide adenine dinucleotide + L-Malate <=> H+ + Nicotinamide adenine dinucleotide - reduced + Oxaloacetate | cytosol | 1.1.1.299, 1.1.1.37 | - | -
citrate synthase | H2O + Acetyl-CoA + Oxaloacetate => H+ + Coenzyme A + Citrate | cytosol | 2.3.3.1, 2.3.3.16, 2.3.3.3 | - | -
succinyl-CoA synthetase (ADP-forming) | ATP + Coenzyme A + Succinate <=> ADP + Phosphate + Succinyl-CoA | cytosol | 6.2.1.5 | - | -